Pathway: Cationic antimicrobial peptide (CAMP) resistance - Corynebacterium diphtheriae NCTC11397
KEGG pathway cdip01503
Organism: Corynebacterium diphtheriae NCTC11397 (Prokaryotes > Bacteria > Actinomycetota > Corynebacterium)
Genes are placed on KEGG's reference pathway by orthology. The organism may not use every step.
Class: Human Diseases > Drug resistance: antimicrobial

Cationic antimicrobial peptides (CAMPs) play an important role in host defense against microbial infection and are key components of the innate immune response. These are found among all classes of life ranging from prokaryotes to humans. In addition to the natural peptides, thousands of synthetic variants have been produced. CAMPs weaken the integrity of the bacterial inner and outer membranes and subsequently kill bacterial cells. On the other hand, bacteria have developed a number of mechanisms against CAMPs. These resistance mechanisms include decreased affinity to CAMPs by substitution of anionic cell surface constituents with cationic molecules; biosynthesis and crosslinking of cell envelope components; external trapping mechanisms that bind or neutralize the CAMPs by direct secretion of proteins, or the release of CAMPs binding molecules from the host cell surface; membrane efflux pumps; and production of peptidases.

Genes
lytC (ERS451417_02398): hydrolase [K01448; EC 3.5.1.28]
ppiA (ERS451417_00029): peptidyl-prolyl cis-trans isomerase A [K03767; EC 5.2.1.8]
